# Microbial metabolism in diverse environments - Candidatus Vesicomyidisocius calyptogenae
KEGG pathway vok01120
Organism: Candidatus Vesicomyidisocius calyptogenae (Prokaryotes > Bacteria > other Gammaproteobacteria > Vesicomyidisocius)
Projected from a reference pathway through KEGG orthologs, so not all of it need apply to this organism.
Class: Pathway map

## Dissimilatory sulfate reduction, sulfate => H2S (module M00596, complete in this genome)
1) Sulfate <=> Adenylyl sulfate. ATP + Sulfate <=> Diphosphate + Adenylyl sulfate (R00529, EC 2.7.7.4). Catalysed by sulfate adenylyltransferase: sat (COSY_0089).
2) Adenylyl sulfate <=> Sulfite. AMP + Sulfite + FAD <=> Adenylyl sulfate + FADH2 (R08553, EC 1.8.99.2). Catalysed by adenylylsulfate reductase, subunit A: aprA (COSY_0092); adenylylsulfate reductase, subunit B: aprB (COSY_0091).
3) Sulfite <=> Protein-trisulfide. Protein-trisulfide + NAD+ + 3 H2O <=> Protein dithiol + Sulfite + NADH + H+ (R00861, EC 1.8.1.22). Catalysed by dissimilatory sulfite reductase alpha subunit: dsrA (COSY_0795); dissimilatory sulfite reductase beta subunit: dsrB (COSY_0794); dissimilatory sulfite reductase flavoprotein subunit: dsrL (COSY_0787).
4) Protein-trisulfide <=> Hydrogen sulfide. Hydrogen sulfide + Protein dithiol + 2 p-Benzoquinone <=> Protein-trisulfide + 2 Hydroquinone (R13227, EC 1.8.5.10). Catalysed by [DsrC]-trisulfide reductase subunit M: dsrM (COSY_0789); [DsrC]-trisulfide reductase subunit K: dsrK (COSY_0788); [DsrC]-trisulfide reductase subunit O: dsrO (COSY_0785); [DsrC]-trisulfide reductase subunit P: dsrP (COSY_0784).

## Reductive pentose phosphate cycle (Calvin cycle) (module M00165, partly present)
1) CO2 + D-Ribulose 1,5-bisphosphate <=> 3-Phospho-D-glycerate. D-Ribulose 1,5-bisphosphate + CO2 + H2O <=> 2 3-Phospho-D-glycerate (R00024, EC 4.1.1.39). Catalysed by ribulose-bisphosphate carboxylase large chain: cbbM (COSY_0653).
2) 3-Phospho-D-glycerate <=> 3-Phospho-D-glyceroyl phosphate. ATP + 3-Phospho-D-glycerate <=> ADP + 3-Phospho-D-glyceroyl phosphate (R01512, EC 2.7.2.3). Catalysed by phosphoglycerate kinase: pgk (COSY_0072).
3) 3-Phospho-D-glyceroyl phosphate <=> D-Glyceraldehyde 3-phosphate. D-Glyceraldehyde 3-phosphate + Orthophosphate + NAD+ <=> 3-Phospho-D-glyceroyl phosphate + NADH + H+ (R01061, EC 1.2.1.12). Catalysed by glyceraldehyde 3-phosphate dehydrogenase (phosphorylating): gapA (COSY_0071).
4) D-Glyceraldehyde 3-phosphate <=> Glycerone phosphate (R01015, EC 5.3.1.1). Catalysed by triosephosphate isomerase (TIM): tpiA (COSY_0977).
5) D-Glyceraldehyde 3-phosphate + Glycerone phosphate <=> D-Fructose 1,6-bisphosphate. D-Fructose 1,6-bisphosphate <=> Glycerone phosphate + D-Glyceraldehyde 3-phosphate (R01068, EC 4.1.2.13). Catalysed by fructose-bisphosphate aldolase, class II: fbaA (COSY_0074).
6) D-Fructose 1,6-bisphosphate <=> D-Fructose 6-phosphate. Reaction R00762. No gene is listed for this step.
7) D-Fructose 6-phosphate + D-Glyceraldehyde 3-phosphate <=> D-Erythrose 4-phosphate + D-Xylulose 5-phosphate (R01067, EC 2.2.1.1). Catalysed by transketolase: tktA (COSY_0070).
8) D-Erythrose 4-phosphate + Glycerone phosphate <=> Sedoheptulose 1,7-bisphosphate. Sedoheptulose 1,7-bisphosphate <=> Glycerone phosphate + D-Erythrose 4-phosphate (R01829, EC 4.1.2.13). Catalysed by fructose-bisphosphate aldolase, class II: fbaA.
9) From the product of step 7: D-Erythrose 4-phosphate + D-Fructose 6-phosphate <=> Sedoheptulose 7-phosphate + D-Glyceraldehyde 3-phosphate. Reaction R08575. No gene is listed for this step.
10) From the product of step 8: Sedoheptulose 1,7-bisphosphate <=> Sedoheptulose 7-phosphate. Reaction R01845. No gene is listed for this step.
11) Sedoheptulose 7-phosphate + D-Glyceraldehyde 3-phosphate <=> D-Ribose 5-phosphate + D-Xylulose 5-phosphate (R01641, EC 2.2.1.1). Catalysed by transketolase: tktA.
12) D-Ribose 5-phosphate <=> D-Ribulose 5-phosphate (R01056, EC 5.3.1.6). Catalysed by ribose 5-phosphate isomerase A: rpiA (COSY_0220).
13) From the product of step 11: D-Xylulose 5-phosphate <=> D-Ribulose 5-phosphate. D-Ribulose 5-phosphate <=> D-Xylulose 5-phosphate (R01529, EC 5.1.3.1). Catalysed by ribulose-phosphate 3-epimerase: rpe (COSY_0970).
14) D-Ribulose 5-phosphate <=> D-Ribulose 1,5-bisphosphate. ATP + D-Ribulose 5-phosphate <=> ADP + D-Ribulose 1,5-bisphosphate (R01523, EC 2.7.1.19). Catalysed by phosphoribulokinase: prkB (COSY_0004).

## Pentose phosphate pathway (Pentose phosphate cycle) (module M00004, partly present)
1) beta-D-Glucose 6-phosphate <=> D-Glucono-1,5-lactone 6-phosphate. Reaction R02736 or R10907. No gene is listed for this step.
2) D-Glucono-1,5-lactone 6-phosphate <=> 6-Phospho-D-gluconate. Reaction R02035. No gene is listed for this step.
3) 6-Phospho-D-gluconate <=> D-Ribulose 5-phosphate. Reaction R01528 or R10221. No gene is listed for this step.
4) D-Ribulose 5-phosphate <=> D-Xylulose 5-phosphate. Reaction R01529 (rpe), as in step 13 of module M00165.
5) From the product of step 3: D-Ribulose 5-phosphate <=> D-Ribose 5-phosphate. Reaction R01056 (rpiA), as in step 12 of module M00165.
6) D-Ribose 5-phosphate + D-Xylulose 5-phosphate <=> Sedoheptulose 7-phosphate + D-Glyceraldehyde 3-phosphate. Reaction R01641 (tktA), as in step 11 of module M00165.
7) Sedoheptulose 7-phosphate + D-Glyceraldehyde 3-phosphate <=> D-Erythrose 4-phosphate + D-Fructose 6-phosphate. Reaction R08575. No gene is listed for this step.
8) D-Erythrose 4-phosphate + D-Xylulose 5-phosphate <=> D-Fructose 6-phosphate + D-Glyceraldehyde 3-phosphate. Reaction R01067 (tktA), as in step 7 of module M00165.
9) D-Fructose 6-phosphate <=> alpha-D-Glucose 6-phosphate. alpha-D-Glucose 6-phosphate <=> D-Fructose 6-phosphate (R13199, EC 5.3.1.9). Catalysed by glucose-6-phosphate isomerase: pgi (COSY_0810).
10) alpha-D-Glucose 6-phosphate <=> beta-D-Glucose 6-phosphate (R02739, EC 5.3.1.9). Catalysed by glucose-6-phosphate isomerase: pgi.

## Dissimilatory nitrate reduction, nitrate => ammonia (module M00530, partly present)
1) Nitrate <=> Nitrite. Nitrite + Acceptor + H2O <=> Nitrate + Reduced acceptor (R00798, EC 1.7.99.-). Catalysed by nitrate reductase / nitrite oxidoreductase, alpha subunit: narG (COSY_0649); nitrate reductase / nitrite oxidoreductase, beta subunit: narH (COSY_0648); nitrate reductase gamma subunit: narI (COSY_0646). Alternatively: Nitrate + Hydroquinone <=> Nitrite + Quinone + H2O (R09497, EC 1.7.5.1). Catalysed by nitrate reductase / nitrite oxidoreductase, alpha subunit: narG; nitrate reductase / nitrite oxidoreductase, beta subunit: narH; nitrate reductase gamma subunit: narI.
2) Nitrite <=> Ammonia. Reaction R00787 or R05712. No gene is listed for this step.

## Further reactions
* Acetyl-CoA <=> Malonyl-CoA. ATP + Acetyl-CoA + HCO3- <=> ADP + Orthophosphate + Malonyl-CoA (R00742, EC 6.4.1.2). Catalysed by acetyl-CoA carboxylase, biotin carboxylase subunit: accC (COSY_0959); acetyl-CoA carboxylase carboxyl transferase subunit alpha: accA (COSY_0127); acetyl-CoA carboxylase carboxyl transferase subunit beta: accD (COSY_0926); acetyl-CoA carboxylase biotin carboxyl carrier protein: accB (COSY_0958).
* Fumarate <=> (S)-Malate. (S)-Malate <=> Fumarate + H2O (R01082, EC 4.2.1.2). Catalysed by fumarate hydratase, class I: fumB (COSY_0719).
* Succinate <=> Succinyl-CoA. ATP + Succinate + CoA <=> ADP + Orthophosphate + Succinyl-CoA (R00405, EC 6.2.1.5). Catalysed by succinyl-CoA synthetase alpha subunit: sucD (COSY_0149); succinyl-CoA synthetase beta subunit: sucC (COSY_0150).
* 2-Oxoglutarate <=> Isocitrate. Isocitrate + NADP+ <=> 2-Oxoglutarate + CO2 + NADPH + H+ (R00267, EC 1.1.1.42). Catalysed by isocitrate dehydrogenase: icd (COSY_0392).
* Isocitrate <=> cis-Aconitate. Isocitrate <=> cis-Aconitate + H2O (R01900, EC 4.2.1.3). Catalysed by aconitate hydratase 2 / 2-methylisocitrate dehydratase: acnB (COSY_0887).
* cis-Aconitate <=> Citrate. Citrate <=> cis-Aconitate + H2O (R01325, EC 4.2.1.3). Catalysed by aconitate hydratase 2 / 2-methylisocitrate dehydratase: acnB.
* Oxaloacetate + Acetyl-CoA <=> Citrate. Citrate + CoA <=> Acetyl-CoA + H2O + Oxaloacetate (R00351, EC 2.3.3.5). Catalysed by 2-methylcitrate synthase: gltA (COSY_0962).
* Isocitrate <=> Oxalosuccinate. Isocitrate + NADP+ <=> Oxalosuccinate + NADPH + H+ (R01899, EC 1.1.1.42). Catalysed by isocitrate dehydrogenase: icd.
* Oxalosuccinate <=> 2-Oxoglutarate. Oxalosuccinate <=> 2-Oxoglutarate + CO2 (R00268, EC 1.1.1.42). Catalysed by isocitrate dehydrogenase: icd.
* 2-Oxoglutarate <=> L-Glutamate. L-Glutamate + NADP+ + H2O <=> 2-Oxoglutarate + Ammonia + NADPH + H+ (R00248, EC 1.4.1.13). Catalysed by glutamate synthase (NADPH) large chain: gltB (COSY_0919); glutamate synthase (NADPH) small chain: gltD (COSY_0796).
* Glycine <=> L-Serine. 5,10-Methylenetetrahydrofolate + Glycine + H2O <=> Tetrahydrofolate + L-Serine (R00945, EC 2.1.2.1). Catalysed by glycine hydroxymethyltransferase: glyA (COSY_0584).
* L-Serine <=> Hydroxypyruvate. L-Serine + Glyoxylate <=> Hydroxypyruvate + Glycine (R00588, EC 2.6.1.45). Catalysed by alanine-glyoxylate transaminase / serine-glyoxylate transaminase / serine-pyruvate transaminase: COSY_0293.
* 2-Phospho-D-glycerate <=> Phosphoenolpyruvate. 2-Phospho-D-glycerate <=> Phosphoenolpyruvate + H2O (R00658, EC 4.2.1.11). Catalysed by enolase 1/2/3: eno (COSY_0332).
* 10-Formyltetrahydrofolate <=> 5,10-Methenyltetrahydrofolate. 5,10-Methenyltetrahydrofolate + H2O <=> 10-Formyltetrahydrofolate + H+ (R01655, EC 3.5.4.9). Catalysed by methylenetetrahydrofolate dehydrogenase (NADP+) / methenyltetrahydrofolate cyclohydrolase: folD (COSY_0765).
* 5,10-Methenyltetrahydrofolate <=> 5,10-Methylenetetrahydrofolate. 5,10-Methylenetetrahydrofolate + NADP+ <=> 5,10-Methenyltetrahydrofolate + NADPH (R01220, EC 1.5.1.5). Catalysed by methylenetetrahydrofolate dehydrogenase (NADP+) / methenyltetrahydrofolate cyclohydrolase: folD.
* 5,10-Methylenetetrahydrofolate <=> 5-Methyltetrahydrofolate. 5-Methyltetrahydrofolate + NAD+ <=> 5,10-Methylenetetrahydrofolate + NADH + H+ (R07168, EC 1.5.1.54). Catalysed by methylenetetrahydrofolate reductase (NADH): metF (COSY_0776).
* L-Aspartate <=> 4-Phospho-L-aspartate. ATP + L-Aspartate <=> ADP + 4-Phospho-L-aspartate (R00480, EC 2.7.2.4). Catalysed by aspartate kinase: COSY_0540.
* 4-Phospho-L-aspartate <=> L-Aspartate 4-semialdehyde. L-Aspartate 4-semialdehyde + Orthophosphate + NADP+ <=> 4-Phospho-L-aspartate + NADPH + H+ (R02291, EC 1.2.1.11). Catalysed by aspartate-semialdehyde dehydrogenase: asd (COSY_0851).
* D-Fructose 6-phosphate <=> D-Fructose 1,6-bisphosphate. ATP + D-Fructose 6-phosphate <=> ADP + D-Fructose 1,6-bisphosphate (R00756, EC 2.7.1.11). Catalysed by ATP-dependent phosphofructokinase / diphosphate-dependent phosphofructokinase: pfkA (COSY_0098).
* (S)-Malate <=> Pyruvate + CO2. (S)-Malate + NADP+ <=> Pyruvate + CO2 + NADPH + H+ (R00216, EC 1.1.1.40). Catalysed by malate dehydrogenase (oxaloacetate-decarboxylating)(NADP+): maeB (COSY_0748).
* Thiosulfate <=> Sulfate. Thiosulfate + 5 H2O + 8 Ferricytochrome c <=> 2 Sulfate + 8 Ferrocytochrome c + 10 H+ (R10151). Catalysed by L-cysteine S-thiosulfotransferase: soxA (COSY_0730); L-cysteine S-thiosulfotransferase: soxX (COSY_0733); S-sulfosulfanyl-L-cysteine sulfohydrolase: soxB (COSY_0161); sulfur-oxidizing protein SoxY: soxY (COSY_0732); sulfur-oxidizing protein SoxZ: soxZ (COSY_0731).
* (Z)-But-2-ene-1,2,3-tricarboxylate <=> (2S,3R)-3-Hydroxybutane-1,2,3-tricarboxylate. (2S,3R)-3-Hydroxybutane-1,2,3-tricarboxylate <=> (Z)-But-2-ene-1,2,3-tricarboxylate + H2O (R04425, EC 4.2.1.99). Catalysed by aconitate hydratase 2 / 2-methylisocitrate dehydratase: acnB.
* Glycolate <=> Glyoxylate. Glycolate + Oxygen <=> Glyoxylate + Hydrogen peroxide (R00475, EC 1.1.3.15). Catalysed by glycolate dehydrogenase FAD-linked subunit: glcD (COSY_0294); glycolate dehydrogenase FAD-binding subunit: COSY_0295; glycolate dehydrogenase iron-sulfur subunit: glcF (COSY_0296).
* Glycolate <=> Glyoxylate. Glycolate + Acceptor <=> Glyoxylate + Reduced acceptor (R00476, EC 1.1.99.14). Catalysed by glycolate dehydrogenase FAD-linked subunit: glcD; glycolate dehydrogenase FAD-binding subunit: COSY_0295; glycolate dehydrogenase iron-sulfur subunit: glcF.
* Pyruvate <=> Phosphoenolpyruvate. ATP + Pyruvate <=> ADP + Phosphoenolpyruvate (R00200, EC 2.7.1.40). Catalysed by pyruvate kinase: COSY_0073.
* Pyruvate <=> Acetyl-CoA. Pyruvate + CoA + NAD+ <=> Acetyl-CoA + CO2 + NADH + H+ (R00209, EC 1.2.1.104). Catalysed by pyruvate dehydrogenase E1 component: aceE (COSY_0425); dihydrolipoyl dehydrogenase: lpdA (COSY_0864); pyruvate dehydrogenase E2 component (dihydrolipoyllysine-residue acetyltransferase): aceF (COSY_0863).
* L-Glutamate <=> L-Glutamine. 2 L-Glutamate + NADP+ <=> L-Glutamine + 2-Oxoglutarate + NADPH + H+ (R00114, EC 1.4.1.13). Catalysed by glutamate synthase (NADPH) large chain: gltB; glutamate synthase (NADPH) small chain: gltD.
* 2-Oxoglutarate <=> Succinyl-CoA. 2-Oxoglutarate + CoA + NAD+ <=> Succinyl-CoA + CO2 + NADH + H+ (R08549, EC 1.2.1.105). Catalysed by dihydrolipoyl dehydrogenase: lpdA.
* L-Glutamate <=> L-Glutamyl-tRNA(Glu). tRNA(Glu) + L-Glutamate + ATP <=> L-Glutamyl-tRNA(Glu) + Diphosphate + AMP (R05578, EC 6.1.1.17). Catalysed by glutamyl-tRNA synthetase: gltX (COSY_0437).
* L-Glutamyl-tRNA(Glu) <=> (S)-4-Amino-5-oxopentanoate. L-Glutamyl-tRNA(Glu) + NADPH + H+ <=> (S)-4-Amino-5-oxopentanoate + tRNA(Glu) + NADP+ (R04109, EC 1.2.1.70). Catalysed by glutamyl-tRNA reductase: hemA (COSY_0675).
* (S)-4-Amino-5-oxopentanoate <=> 5-Aminolevulinate. 5-Aminolevulinate <=> (S)-4-Amino-5-oxopentanoate (R02272, EC 5.4.3.8). Catalysed by glutamate-1-semialdehyde 2,1-aminomutase: hemL (COSY_0216).
* 5-Aminolevulinate <=> Porphobilinogen. 2 5-Aminolevulinate <=> Porphobilinogen + 2 H2O (R00036, EC 4.2.1.24). Catalysed by porphobilinogen synthase: hemB (COSY_0378).
* Porphobilinogen <=> Hydroxymethylbilane. 4 Porphobilinogen + H2O <=> Hydroxymethylbilane + 4 Ammonia (R00084, EC 2.5.1.61). Catalysed by hydroxymethylbilane synthase: hemC (COSY_0712).
* Hydroxymethylbilane <=> Uroporphyrinogen III. Hydroxymethylbilane <=> Uroporphyrinogen III + H2O (R03165, EC 4.2.1.75). Catalysed by uroporphyrinogen-III synthase: hemD (COSY_0778).
* Uroporphyrinogen III <=> Precorrin 2. 2 S-Adenosyl-L-methionine + Uroporphyrinogen III <=> 2 S-Adenosyl-L-homocysteine + Precorrin 2 (R03194, EC 2.1.1.107). Catalysed by uroporphyrin-III C-methyltransferase / precorrin-2 dehydrogenase / sirohydrochlorin ferrochelatase: cysG (COSY_0254).
* Precorrin 2 <=> Sirohydrochlorin. Precorrin 2 + NAD+ <=> Sirohydrochlorin + NADH + H+ (R03947, EC 1.3.1.76). Catalysed by uroporphyrin-III C-methyltransferase / precorrin-2 dehydrogenase / sirohydrochlorin ferrochelatase: cysG.
* 3-Phospho-D-glycerate <=> 3-Phosphonooxypyruvate. 3-Phospho-D-glycerate + NAD+ <=> 3-Phosphonooxypyruvate + NADH + H+ (R01513, EC 1.1.1.95). Catalysed by D-3-phosphoglycerate dehydrogenase / 2-oxoglutarate reductase: serA (COSY_0580).
* D-Fructose 6-phosphate <=> D-Fructose 1,6-bisphosphate. Diphosphate + D-Fructose 6-phosphate <=> Orthophosphate + D-Fructose 1,6-bisphosphate (R00764, EC 2.7.1.90). Catalysed by ATP-dependent phosphofructokinase / diphosphate-dependent phosphofructokinase: pfkA.
* D-Ribose 5-phosphate <=> 5-Phospho-alpha-D-ribose 1-diphosphate. ATP + D-Ribose 5-phosphate <=> AMP + 5-Phospho-alpha-D-ribose 1-diphosphate (R01049, EC 2.7.6.1). Catalysed by ribose-phosphate pyrophosphokinase: prsA (COSY_0113).
* Glutaconyl-1-CoA <=> Crotonoyl-CoA. Glutaconyl-1-CoA <=> Crotonoyl-CoA + CO2 (R03028, EC 1.3.8.6, 7.2.4.5). Catalysed by carboxybiotin decarboxylase: oadB (COSY_0772).
* D-Lysine <=> 6-Amino-2-oxohexanoate. D-Lysine + 2-Oxo acid <=> 6-Amino-2-oxohexanoate + D-Amino acid (R02851, EC 2.6.1.21). Catalysed by D-alanine transaminase: COSY_0432.
* L-Serine <=> O-Acetyl-L-serine. L-Serine + Acetyl-CoA <=> O-Acetyl-L-serine + CoA (R00586, EC 2.3.1.30). Catalysed by serine O-acetyltransferase: cysE (COSY_0534).
* L-Serine <=> 5,10-Methylenetetrahydromethanopterin. L-Serine + 5,6,7,8-Tetrahydromethanopterin <=> 5,10-Methylenetetrahydromethanopterin + Glycine + H2O (R09099, EC 2.1.2.1). Catalysed by glycine hydroxymethyltransferase: glyA.
* 2-Phospho-D-glycerate <=> 3-Phospho-D-glycerate (R01518, EC 5.4.2.12). Catalysed by 2,3-bisphosphoglycerate-independent phosphoglycerate mutase: gpm (COSY_0969).
* alpha-D-Glucose 6-phosphate <=> beta-D-Fructose 6-phosphate (R02740, EC 5.3.1.9). Catalysed by glucose-6-phosphate isomerase: pgi.
* L-Aspartate 4-semialdehyde <=> (2S,4S)-4-Hydroxy-2,3,4,5-tetrahydrodipicolinate. L-Aspartate 4-semialdehyde + Pyruvate <=> (2S,4S)-4-Hydroxy-2,3,4,5-tetrahydrodipicolinate + H2O (R10147, EC 4.3.3.7). Catalysed by 4-hydroxy-tetrahydrodipicolinate synthase: dapA (COSY_0264).
* Ammonia <=> L-Glutamine. ATP + L-Glutamate + Ammonia <=> ADP + Orthophosphate + L-Glutamine (R00253, EC 6.3.1.2). Catalysed by glutamine synthetase: glnA (COSY_0458).
* 3'-Phosphoadenylyl sulfate <=> Adenylyl sulfate. 3'-Phosphoadenylyl sulfate + H2O <=> Adenylyl sulfate + Orthophosphate (R00508, EC 3.1.3.7). Catalysed by 3'(2'), 5'-bisphosphate nucleotidase: cysQ (COSY_0110).
* O-Succinyl-L-homoserine + Hydrogen sulfide <=> L-Homocysteine + Succinate (R01288, EC 2.5.1.-). Catalysed by O-succinylhomoserine sulfhydrylase: metB (COSY_0898).
* Hydrogen sulfide <=> Polysulfide. n Hydrogen sulfide + n Quinone <=> Polysulfide + n Hydroquinone (R10152, EC 1.8.5.4). Catalysed by sulfide:quinone oxidoreductase: COSY_0750, sqr (COSY_0953).
* Thiosulfate <=> Sulfite. Thiosulfate + Cyanide ion <=> Sulfite + Thiocyanate (R01931, EC 2.8.1.1). Catalysed by thiosulfate sulfurtransferase: COSY_0905.
* D-Glucose 1-phosphate <=> UDP-glucose. UTP + D-Glucose 1-phosphate <=> Diphosphate + UDP-glucose (R00289, EC 2.7.7.9). Catalysed by UTP--glucose-1-phosphate uridylyltransferase: galU (COSY_0811).
* Trithionate <=> HSO3-. Trithionate + HO- + NAD+ + 2 H2O <=> 3 HSO3- + NADH + H+ (R00295, EC 1.8.1.22). Catalysed by dissimilatory sulfite reductase alpha subunit: dsrA; dissimilatory sulfite reductase beta subunit: dsrB; dissimilatory sulfite reductase flavoprotein subunit: dsrL.
* O-Phospho-L-serine <=> L-Serine. O-Phospho-L-serine + H2O <=> L-Serine + Orthophosphate (R00582, EC 3.1.3.3). Catalysed by phosphoserine phosphatase: serB (COSY_0257).
* D-Fructose 1-phosphate <=> Glycerone phosphate. D-Fructose 1-phosphate <=> Glycerone phosphate + D-Glyceraldehyde (R02568, EC 4.1.2.13). Catalysed by fructose-bisphosphate aldolase, class II: fbaA.
* D-Glucose 1-phosphate <=> alpha-D-Glucose 6-phosphate (R00959, EC 5.4.2.2). Catalysed by phosphomannomutase / phosphoglucomutase: COSY_0423.
* Pyridoxamine <=> Pyridoxal. Pyridoxamine + H2O + Oxygen <=> Pyridoxal + Ammonia + Hydrogen peroxide (R01710, EC 1.4.3.5). Catalysed by pyridoxamine 5'-phosphate oxidase: pdxH (COSY_0404).
* Pyridoxine <=> Pyridoxal. Pyridoxine + Oxygen <=> Pyridoxal + Hydrogen peroxide (R01711, EC 1.4.3.5). Catalysed by pyridoxamine 5'-phosphate oxidase: pdxH.
* O-Phospho-L-homoserine <=> L-Threonine. O-Phospho-L-homoserine + H2O <=> L-Threonine + Orthophosphate (R01466, EC 4.2.3.1). Catalysed by threonine synthase: thrC (COSY_0707).
* L-Homoserine <=> L-Aspartate 4-semialdehyde. L-Homoserine + NAD+ <=> L-Aspartate 4-semialdehyde + NADH + H+ (R01773, EC 1.1.1.3). Catalysed by homoserine dehydrogenase: thrA (COSY_0706).
* L-Homoserine <=> L-Aspartate 4-semialdehyde. L-Homoserine + NADP+ <=> L-Aspartate 4-semialdehyde + NADPH + H+ (R01775, EC 1.1.1.3). Catalysed by homoserine dehydrogenase: thrA.
* L-Homoserine <=> O-Succinyl-L-homoserine. Succinyl-CoA + L-Homoserine <=> CoA + O-Succinyl-L-homoserine (R01777, EC 2.3.1.46). Catalysed by homoserine O-succinyltransferase/O-acetyltransferase: metA (COSY_0017).
* N-Succinyl-LL-2,6-diaminoheptanedioate <=> LL-2,6-Diaminoheptanedioate. N-Succinyl-LL-2,6-diaminoheptanedioate + H2O <=> Succinate + LL-2,6-Diaminoheptanedioate (R02734, EC 3.5.1.18). Catalysed by succinyl-diaminopimelate desuccinylase: dapE (COSY_0260).
* LL-2,6-Diaminoheptanedioate <=> meso-2,6-Diaminoheptanedioate (R02735, EC 5.1.1.7). Catalysed by diaminopimelate epimerase: dapF (COSY_0505).
* meso-2,6-Diaminoheptanedioate <=> L-Lysine. meso-2,6-Diaminoheptanedioate <=> L-Lysine + CO2 (R00451, EC 4.1.1.20). Catalysed by diaminopimelate decarboxylase: lysA (COSY_0106).
* O-Phospho-L-serine <=> 3-Phosphonooxypyruvate. O-Phospho-L-serine + 2-Oxoglutarate <=> 3-Phosphonooxypyruvate + L-Glutamate (R04173, EC 2.6.1.52). Catalysed by phosphoserine aminotransferase: serC (COSY_0581).
* 2,3,4,5-Tetrahydrodipicolinate <=> (2S,4S)-4-Hydroxy-2,3,4,5-tetrahydrodipicolinate. 2,3,4,5-Tetrahydrodipicolinate + NAD+ + H2O <=> (2S,4S)-4-Hydroxy-2,3,4,5-tetrahydrodipicolinate + NADH + H+ (R04198, EC 1.17.1.8). Catalysed by 4-hydroxy-tetrahydrodipicolinate reductase: dapB (COSY_0754).
* 2,3,4,5-Tetrahydrodipicolinate <=> (2S,4S)-4-Hydroxy-2,3,4,5-tetrahydrodipicolinate. 2,3,4,5-Tetrahydrodipicolinate + NADP+ + H2O <=> (2S,4S)-4-Hydroxy-2,3,4,5-tetrahydrodipicolinate + NADPH + H+ (R04199, EC 1.17.1.8). Catalysed by 4-hydroxy-tetrahydrodipicolinate reductase: dapB.
* 2,3,4,5-Tetrahydrodipicolinate <=> N-Succinyl-2-L-amino-6-oxoheptanedioate. Succinyl-CoA + 2,3,4,5-Tetrahydrodipicolinate + H2O <=> CoA + N-Succinyl-2-L-amino-6-oxoheptanedioate (R04365, EC 2.3.1.117). Catalysed by 2,3,4,5-tetrahydropyridine-2,6-dicarboxylate N-succinyltransferase: dapD (COSY_0080).
* N-Succinyl-LL-2,6-diaminoheptanedioate <=> N-Succinyl-2-L-amino-6-oxoheptanedioate. N-Succinyl-LL-2,6-diaminoheptanedioate + 2-Oxoglutarate <=> N-Succinyl-2-L-amino-6-oxoheptanedioate + L-Glutamate (R04475, EC 2.6.1.17). Catalysed by acetylornithine/N-succinyldiaminopimelate aminotransferase: argD (COSY_0419).
* 2,4-Diamino-6-hydroxylaminotoluene <=> 2,4,6-Triaminotoluene (R08035, EC 1.8.1.22). Catalysed by dissimilatory sulfite reductase alpha subunit: dsrA; dissimilatory sulfite reductase beta subunit: dsrB; dissimilatory sulfite reductase flavoprotein subunit: dsrL.

## Other genes on the map
* fdx (COSY_0527): ferredoxin [K04755]

## Modules complete in this genome
* Sulfur oxidation, SOX system, thiosulfate => sulfate (M00595)
* Dissimilatory sulfate reduction, sulfate => H2S (M00596)
